1-Acyl-sn-glycero-3-phosphoglycerol (N-C16:0) metabolism (SMP0686231)

Organism: Veillonella parvula
Category: Metabolite Pathway / Metabolic
Propagated by homology from SMP0653502

Summary
The metabolism of 1-Acyl-sn-glycero-3-phosphoethanolamine compounds represents a tightly coordinated sequence of biosynthetic and degradative processes that connect lipid metabolism with central carbon pathways such as glycolysis. The pathway typically begins with the formation of glycerol 3-phosphate, generated through the NADPH-dependent reduction of dihydroxyacetone phosphate (DHAP) by glycerol-3-phosphate dehydrogenase, linking the lipid pathway to glycolytic intermediates. This glycerol 3-phosphate then serves as a foundational scaffold for phospholipid biosynthesis. In the first acylation step, glycerol-3-phosphate acyltransferase transfers an acyl group from a corresponding acyl-CoA (such as lauroyl-, myristoyl-, or palmitoyl-CoA) to the sn-1 position, producing a lysophosphatidic acid (LysoPA) species. A second acyl chain, typically unsaturated, is added at the sn-2 position by 1-acylglycerol-3-phosphate O-acyltransferase, forming a fully acylated phosphatidic acid (PA). This PA is then activated by CDP-diglyceride synthetase using cytidine triphosphate (CTP) to yield CDP-diacylglycerol (CDP-DG), a key intermediate in the biosynthesis of phospholipids. Through the action of phosphatidylserine synthase, L-serine is incorporated to form phosphatidylserine (PS), which is subsequently decarboxylated by phosphatidylserine decarboxylase to produce phosphatidylethanolamine (PE). This PE can then undergo N-acylation of its ethanolamine headgroup, catalyzed by phospholipase A1, which transfers an additional acyl group (often saturated) from an acyl-CoA to form 1-Acyl-sn-glycero-3-phosphoethanolamine (N-acyl-PE). At this point, the N-acyl-PE molecule may function as a membrane-associated signaling or structural lipid. However, it can also be routed back into central metabolism. Glycerophosphoryl diester phosphodiesterase hydrolyzes the compound to yield 1-acyl-sn-glycerol 3-phosphate, ethanolamine, and a proton. The liberated ethanolamine is further catabolized by ethanolamine ammonia-lyase, which converts it into acetaldehyde and ammonia. Acetaldehyde is then oxidized by acetaldehyde dehydrogenase in the presence of NAD⁺ and Coenzyme A to form acetyl-CoA, a core metabolic intermediate that feeds directly into the TCA cycle or glycolysis via the acetyl-CoA.